# Histidine metabolism - Brucella abortus bv. 9 C68
KEGG pathway babu00340
Organism: Brucella abortus bv. 9 C68 (Prokaryotes > Bacteria > Alphaproteobacteria > Brucella)
Derived from the reference map by orthology, which does not show that the pathway is active here.
Class: Metabolism > Amino acid metabolism

Histidine biosynthesis, PRPP => histidine (module M00026, complete in this genome):
Step 1: 5-Phospho-alpha-D-ribose 1-diphosphate <=> 1-(5-Phospho-D-ribosyl)-ATP. 1-(5-Phospho-D-ribosyl)-ATP + Diphosphate <=> ATP + 5-Phospho-alpha-D-ribose 1-diphosphate (R01071, EC 2.4.2.17). Catalysed by ATP phosphoribosyltransferase: hisG (DK53_2954); ATP phosphoribosyltransferase regulatory subunit: DK53_2955.
Step 2: 1-(5-Phospho-D-ribosyl)-ATP => Phosphoribosyl-AMP. 1-(5-Phospho-D-ribosyl)-ATP + H2O <=> Phosphoribosyl-AMP + Diphosphate (R04035, EC 3.6.1.31). Catalysed by phosphoribosyl-ATP pyrophosphohydrolase: hisE (DK53_2005).
Step 3: Phosphoribosyl-AMP => 5-(5-Phospho-D-ribosylaminoformimino)-1-(5-phosphoribosyl)-imidazole-4-carboxamide. Phosphoribosyl-AMP + H2O <=> 5-(5-Phospho-D-ribosylaminoformimino)-1-(5-phosphoribosyl)-imidazole-4-carboxamide (R04037, EC 3.5.4.19). Catalysed by phosphoribosyl-AMP cyclohydrolase: DK53_1064.
Step 4: 5-(5-Phospho-D-ribosylaminoformimino)-1-(5-phosphoribosyl)-imidazole-4-carboxamide <=> N-(5'-Phospho-D-1'-ribulosylformimino)-5-amino-1-(5''-phospho-D-ribosyl)-4-imidazolecarboxamide (R04640, EC 5.3.1.16). Catalysed by phosphoribosylformimino-5-aminoimidazole carboxamide ribotide isomerase: hisA (DK53_2003).
Step 5: N-(5'-Phospho-D-1'-ribulosylformimino)-5-amino-1-(5''-phospho-D-ribosyl)-4-imidazolecarboxamide => D-erythro-1-(Imidazol-4-yl)glycerol 3-phosphate. N-(5'-Phospho-D-1'-ribulosylformimino)-5-amino-1-(5''-phospho-D-ribosyl)-4-imidazolecarboxamide + L-Glutamine <=> D-erythro-1-(Imidazol-4-yl)glycerol 3-phosphate + 1-(5'-Phosphoribosyl)-5-amino-4-imidazolecarboxamide + L-Glutamate (R04558, EC 4.3.2.10). Catalysed by imidazole glycerol-phosphate synthase subunit HisF: hisF (DK53_2004); imidazole glycerol-phosphate synthase subunit HisH: hisH (DK53_2002).
Step 6: D-erythro-1-(Imidazol-4-yl)glycerol 3-phosphate => 3-(Imidazol-4-yl)-2-oxopropyl phosphate. D-erythro-1-(Imidazol-4-yl)glycerol 3-phosphate <=> 3-(Imidazol-4-yl)-2-oxopropyl phosphate + H2O (R03457, EC 4.2.1.19). Catalysed by imidazoleglycerol-phosphate dehydratase: DK53_2000.
Step 7: 3-(Imidazol-4-yl)-2-oxopropyl phosphate <=> L-Histidinol phosphate. L-Histidinol phosphate + 2-Oxoglutarate <=> 3-(Imidazol-4-yl)-2-oxopropyl phosphate + L-Glutamate (R03243, EC 2.6.1.9). Catalysed by histidinol-phosphate aminotransferase: hisC (DK53_1908), DK53_648.
Step 8: L-Histidinol phosphate => L-Histidinol. L-Histidinol phosphate + H2O <=> L-Histidinol + Orthophosphate (R03013, EC 3.1.3.15). Catalysed by histidinol-phosphatase: hisN (DK53_3085).
Step 9: L-Histidinol => L-Histidinal. L-Histidinol + NAD+ <=> L-Histidinal + NADH + H+ (R03012, EC 1.1.1.23). Catalysed by histidinol dehydrogenase: hisD (DK53_295).
Step 10: L-Histidinal => L-Histidine. L-Histidinal + H2O + NAD+ <=> L-Histidine + NADH + H+ (R01163, EC 1.1.1.23). Catalysed by histidinol dehydrogenase: hisD.

Histidine degradation, histidine => N-formiminoglutamate => glutamate (module M00045, complete in this genome):
Step 1: L-Histidine => Urocanate. L-Histidine <=> Urocanate + Ammonia (R01168, EC 4.3.1.3). Catalysed by histidine ammonia-lyase: hutH (DK53_2308).
Step 2: Urocanate => 4-Imidazolone-5-propanoate. 4-Imidazolone-5-propanoate <=> Urocanate + H2O (R02914, EC 4.2.1.49). Catalysed by urocanate hydratase: hutU (DK53_2306).
Step 3: 4-Imidazolone-5-propanoate => N-Formimino-L-glutamate. 4-Imidazolone-5-propanoate + H2O <=> N-Formimino-L-glutamate (R02288, EC 3.5.2.7). Catalysed by imidazolonepropionase: hutI (DK53_2309).
Step 4: N-Formimino-L-glutamate => N-Formyl-L-glutamate. N-Formimino-L-glutamate + H2O <=> N-Formyl-L-glutamate + Ammonia (R02286, EC 3.5.3.13). Catalysed by formimidoylglutamate deiminase: hutF (DK53_2310).
Step 5: N-Formyl-L-glutamate => L-Glutamate. N-Formyl-L-glutamate + H2O <=> Formate + L-Glutamate (R00525, EC 3.5.1.68). Catalysed by N-formylglutamate deformylase: hutG (DK53_2307).

Further reactions:
* Imidazole-4-acetaldehyde => Imidazole-4-acetate. Imidazole-4-acetaldehyde + NAD+ + H2O <=> Imidazole-4-acetate + NADH + H+ (R04065, EC 1.2.1.3). Catalysed by aldehyde dehydrogenase (NAD+): DK53_211, aldA (DK53_2546), DK53_2225.

Modules complete in this genome:
* Histidine biosynthesis, PRPP => histidine (M00026)
* Histidine degradation, histidine => N-formiminoglutamate => glutamate (M00045)
